AGORA2 Escherichia coli ATCC 700728: Citric acid cycle
Organism: Escherichia coli ATCC 700728
24 reactions and 36 genes.

1. aconitase (half-reaction A, Citrate hydro-lyase) (ACONTa), EC 4.2.1.3
   Citrate <=> cis-Aconitate + Water  (cytosol)
   Genes: BC33_RS22310 or (BC33_RS15515 and BC33_RS15515)

2. aconitase (half-reaction B, Isocitrate hydro-lyase) (ACONTb), EC 4.2.1.3
   cis-Aconitate + Water <=> Isocitrate  (cytosol)
   Genes: BC33_RS22310 or (BC33_RS15515 and BC33_RS15515)

3. isocitrate dehydrogenase NAD irreversible (ICDHxi)
   Isocitrate + Nicotinamide adenine dinucleotide => 2-Oxoglutarate + Carbon dioxide + Nicotinamide adenine dinucleotide - reduced  (cytosol)

4. 2-oxoglutarate dehydrogenase (r0163c), EC 1.2.4.2
   2-Oxoglutarate + proton + Thiamine diphosphate => 3-Carboxy-1-hydroxypropyl-ThPP + Carbon dioxide  (cytosol)
   Genes: 1051353.3.168_13.peg or 1051353.3.855_11.peg or 1051353.3.856_12.peg

5. 3-Carboxy-1-hydroxypropyl-ThPP:lipoamide (3CARLPDH), EC 1.2.4.2
   3-Carboxy-1-hydroxypropyl-ThPP + lipoamide <=> S-Succinyldihydrolipoamide + Thiamine diphosphate  (cytosol)
   Genes: 1051353.3.168_13.peg or 1051353.3.855_11.peg or 1051353.3.856_12.peg

6. Isocitrate Dehydrogenase (NADP) (ICDHy), EC 1.1.1.42
   Isocitrate + Nicotinamide adenine dinucleotide phosphate => 2-Oxoglutarate + Carbon dioxide + Nicotinamide adenine dinucleotide phosphate - reduced  (cytosol)
   Genes: 1051353.3.1192_7.peg

7. Isocitrate lyase (ICL), EC 4.1.3.1
   Isocitrate => glyoxylate + Succinate  (cytosol)
   Genes: 1051353.3.4688_41.peg

8. succinate dehydrogenase (SUCD1i)
   Flavin adenine dinucleotide oxidized + Succinate => Flavin adenine dinucleotide reduced + Fumarate  (cytosol)

9. fumarate reductase (FRD2), EC 1.3.99.1
   Fumarate + Menaquinol 8 => Menaquinone 8 + Succinate  (cytosol)
   Genes: 1051353.3.4863_26.peg or 1051353.3.4864_24.peg

10. succinate dehydrogenase (irreversible) (menaquinone8) (SUCDimq)
   Menaquinone 8 + Succinate => Fumarate + Menaquinol 8  (cytosol)
   Genes: 1051353.3.850_29.peg or 1051353.3.851_33.peg

11. fumarate reductase (FRD3), EC 1.3.99.1
   2-Demethylmenaquinol 8 + Fumarate => 2-Demethylmenaquinone 8 + Succinate  (cytosol)
   Genes: 1051353.3.4863_26.peg or 1051353.3.4864_24.peg

12. succinate dehydrogenase (irreversible) (SUCDi), EC 1.3.5.2
   Ubiquinone-8 + Succinate => Fumarate + Ubiquinol-8  (cytosol)
   Genes: 1051353.3.850_29.peg or 1051353.3.851_33.peg

13. fumarate reductase (FRD7), EC 1.3.99.1
   Fumarate + Ubiquinol-8 => Ubiquinone-8 + Succinate  (cytosol)

14. succinyl-CoA synthetase (ADP-forming) (SUCOAS), EC 6.2.1.5
   ATP + Coenzyme A + Succinate <=> ADP + hydrogenphosphate + Succinyl-CoA  (cytosol)
   Genes: 1051353.3.857_21.peg or 1051353.3.858_20.peg

15. succinyl-CoA:enzyme N6-(dihydrolipoyl)lysine S-succinyltransferase, irreversible (r0556ci)
   dihydrolipoamide + Succinyl-CoA => S-Succinyldihydrolipoamide + Coenzyme A  (cytosol)
   Genes: 1051353.3.168_13.peg or 1051353.3.855_11.peg or 1051353.3.856_12.peg

16. Fumarase (FUM), EC 4.2.1.2
   Fumarate + Water <=> L-malate  (cytosol)
   Genes: 1051353.3.2007_36.peg or 1051353.3.2008_34.peg or 1051353.3.4831_35.peg or 1051353.3.4849_36.peg or 1051353.3.862_37.peg

17. (S)-Malate:FAD oxidoreductase, irreversible (MALFADOi)
   Flavin adenine dinucleotide oxidized + L-malate => Flavin adenine dinucleotide reduced + Oxaloacetate  (cytosol)
   Genes: WP_000758066.1 or BC33_RS10835

18. Malate Dehydrogenase (MDH), EC 1.1.1.299, 1.1.1.37
   L-malate + Nicotinamide adenine dinucleotide <=> proton + Nicotinamide adenine dinucleotide - reduced + Oxaloacetate  (cytosol)
   Genes: 1051353.3.3810_38.peg

19. ITP oxaloacetate carboxy lyase adding ITP phosphoenolpyruvate forming, irreversible (OAACLi)
   ITP(3-) + Oxaloacetate => Carbon dioxide + IDP(3-) + Phosphoenolpyruvate  (cytosol)
   Genes: BC33_RS04195

20. Oxaloacetate synthase, reversible (OAASr), EC 2.3.3.1, 2.3.3.3, 4.1.3.7
   Citrate + Coenzyme A + proton <=> Acetyl-CoA + Water + Oxaloacetate  (cytosol)
   Genes: 1051353.3.849.peg

21. phosphoenolpyruvate carboxykinase (PPCK), EC 4.1.1.49
   ATP + Oxaloacetate => ADP + Carbon dioxide + Phosphoenolpyruvate  (cytosol)
   Genes: BC33_RS05510

22. malic enzyme (NAD) (ME1), EC 1.1.1.38
   L-malate + Nicotinamide adenine dinucleotide => Carbon dioxide + Nicotinamide adenine dinucleotide - reduced + Pyruvate  (cytosol)
   Genes: BC33_RS14730 or WP_000433455.1

23. Citrate Lyase (CITL), EC 4.1.3.6
   Citrate => Acetate + Oxaloacetate  (cytosol)
   Genes: BC33_RS19710 or BC33_RS19715 or BC33_RS19705

24. succinate dehyrdogenase (SUCD4), EC 1.3.99.1
   Flavin adenine dinucleotide reduced + Ubiquinone-8 <=> Flavin adenine dinucleotide oxidized + Ubiquinol-8  (cytosol)
   Genes: ((BC33_RS19245 or BC33_RS01200) and (WP_000775540.1 or BC33_RS19250 or BC33_RS01195)) or BC33_RS0123490 or BC33_RS19255

Genes: 1051353.3.168_13.peg, 1051353.3.855_11.peg, 1051353.3.856_12.peg, BC33_RS22310, BC33_RS15515, BC33_RS19710, BC33_RS19715, BC33_RS19705, 1051353.3.4863_26.peg, 1051353.3.4864_24.peg, 1051353.3.2007_36.peg, 1051353.3.2008_34.peg, 1051353.3.4831_35.peg, 1051353.3.4849_36.peg, 1051353.3.862_37.peg, 1051353.3.1192_7.peg, 1051353.3.4688_41.peg, WP_000758066.1, BC33_RS10835, 1051353.3.3810_38.peg, BC33_RS14730, WP_000433455.1, BC33_RS04195, 1051353.3.849.peg, BC33_RS05510, BC33_RS19245, BC33_RS01200, WP_000775540.1, BC33_RS19250, BC33_RS01195, BC33_RS0123490, BC33_RS19255, 1051353.3.850_29.peg, 1051353.3.851_33.peg, 1051353.3.857_21.peg, 1051353.3.858_20.peg